AGORA2 Helicobacter pylori HP250BFiV: O-glycan degradation
Organism: Helicobacter pylori HP250BFiV
4 reactions and 1 gene.
Reactions are grouped by the subsystem they have in other AGORA2 strains.

1. GD1b synthase (GD1BS)
   CMP-N-acetyl-beta-neuraminate(2-) + ganglioside GM1 <-> CMP + GD1b + H+  (cytoplasm)
   Genes: HMPREF1446_RS07275

2. GD2 synthase (GD2S)
   N-Acetyl-D-galactosaminyl-1,4-beta-N-acetylneuraminyl-2,3-alpha-D- galactosyl-1,4-beta-D-glucosylceramide + CMP-N-acetyl-beta-neuraminate(2-) <-> CMP + GD2 + H+  (cytoplasm)
   Genes: HMPREF1446_RS07275

3. GQ1 synthase (GQ1S)
   CMP-N-acetyl-beta-neuraminate(2-) + GT1a <-> CMP + GQ1 + H+  (cytoplasm)
   Genes: HMPREF1446_RS07275

4. GT1b synthase (GT1BS)
   CMP-N-acetyl-beta-neuraminate(2-) + N-acetylneuraminosyl-D-galactosyl-N-acetyl-D-galactosaminyl-(N-acetylneuraminosyl)-D-galactosyl-D-glucosylceramide dianion <-> CMP + GT1b + H+  (cytoplasm)
   Genes: HMPREF1446_RS07275